VYCS01-draft (chinnyy/Gapseq_sponge_MAGs): fatty acid biosynthesis initiation (type I)
Organism: an organism or community that the file does not name
8 reactions and 4 genes.

1. Acetyl-CoA:carbon-dioxide ligase (ADP-forming) (rxn00533_c0), EC 6.4.1.2
   ATP + Acetyl-CoA + H2CO3 => H+ + ADP + Phosphate + Malonyl-CoA  (cytosol)
   Genes: contig_1_772214_773689 and contig_1_771227_772204

2. (3R)-3-Hydroxypalmitoyl-[acyl-carrier-protein]:NADP+ oxidoreductase (rxn05336_c0), EC 1.1.1.100
   NADP + R-3-hydroxypalmitoyl-acyl-carrierprotein- <=> H+ + NADPH + 3-oxohexadecanoyl-acp  (cytosol)
   Genes: contig_1_427449_426697 or contig_1_343996_343565

3. (3R)-3-Hydroxyhexanoyl-[acyl-carrier-protein]:NADP+ oxidoreductase (rxn05337_c0), EC 1.1.1.100
   NADP + D-3-Hydroxyhexanoyl-[acp] <=> H+ + NADPH + 3-Oxohexanoyl-[acp]  (cytosol)
   Genes: contig_1_427449_426697 or contig_1_343996_343565

4. (3R)-3-Hydroxydecanoyl-[acyl-carrier-protein]:NADP+ oxidoreductase (rxn05338_c0), EC 1.1.1.100
   H+ + NADPH + 3-oxodecanoyl-acp => NADP + (R)-3-Hydroxydecanoyl-[acyl-carrier protein]  (cytosol)
   Genes: contig_1_427449_426697 or contig_1_343996_343565

5. (3R)-3-Hydroxybutanoyl-[acyl-carrier protein]:NADP+ oxidoreductase (rxn05339_c0), EC 1.1.1.100
   NADP + (R)-3-Hydroxybutanoyl-[acyl-carrier protein] <=> H+ + NADPH + Acetoacetyl-ACP  (cytosol)
   Genes: contig_1_427449_426697 or contig_1_343996_343565

6. (3R)-3-Hydroxydodecanoyl-[acyl-carrier-protein]:NADP+ oxidoreductase (rxn05340_c0), EC 1.1.1.100
   NADP + D-3-Hydroxydodecanoyl-[acp] <=> H+ + NADPH + 3-oxododecanoyl-acp  (cytosol)
   Genes: contig_1_427449_426697 or contig_1_343996_343565

7. (3R)-3-Hydroxyoctanoyl-[acyl-carrier-protein]:NADP+ oxidoreductase (rxn05341_c0), EC 1.1.1.100
   NADP + (R)-3-Hydroxyoctanoyl-[acyl-carrier protein] <=> H+ + NADPH + 3-oxooctanoyl-acp  (cytosol)
   Genes: contig_1_427449_426697 or contig_1_343996_343565

8. (3R)-3-Hydroxytetradecanoyl-[acyl-carrier-protein]:NADP+ oxidoreductase (rxn05342_c0), EC 1.1.1.100
   NADP + HMA <=> H+ + NADPH + 3-oxotetradecanoyl-acp  (cytosol)
   Genes: contig_1_427449_426697 or contig_1_343996_343565

Genes: contig_1_772214_773689, contig_1_771227_772204, contig_1_427449_426697, contig_1_343996_343565